1196163.3 (emmamglass/PATHGENN), a genome-scale metabolic model of Listeria monocytogenes serotype 1/2b str. 10-0810: subsystems with one or two reactions
The model file names no subsystems; reactions are grouped by the subsystem or pathway that their identifiers have in BiGG, VMH, KEGG or MetaCyc, so a group may be only a fragment of its pathway.
Gene identifiers with a prefix, such as noa:BKM31_32915, appear to be sequence matches in KEGG and can belong to other species.

- H2O + (R)-Prunasin ⇌ Mandelonitrile + ALPHA-D-GLUCOSE in the cytosol. (R)-Prunasin beta-D-glucohydrolase (EC 3.2.1.118), encoded by noa:BKM31_32915 or lmf:LMOf2365_1753 or now:GBF35_11770 or lmw:LMOSLCC2755_0369 or lmw:LMOSLCC2755_2805.
- (R)-Prunasin + ALPHA-D-GLUCOSE ⇌ (R)-Amygdalin + H2O in the cytosol. amygdalin beta-glucosidase (EC 3.2.1.117), encoded by noa:BKM31_32915 or lmf:LMOf2365_1753 or now:GBF35_11770 or lmw:LMOSLCC2755_0369 or lmw:LMOSLCC2755_2805.
Subsystem: Cyanoamino acid metabolism

- beta-D-Glucosyl-2-coumarinate + H2O ⇌ beta-D-Glucose + 2-Coumarinate in the cytosol. Beta-D-Glucosyl-2-Coumarinate Glucohydrolase (EC 3.2.1.21), encoded by noa:BKM31_32915 or lmf:LMOf2365_1753 or now:GBF35_11770 or lmw:LMOSLCC2755_0369 or lmw:LMOSLCC2755_2805.
- 5-Hydroxyferuloyl-CoA + S-Adenosyl-L-methionine ⇌ Sinapoyl-CoA + S-Adenosyl-homocysteine + H+ in the cytosol. S-Adenosyl-L-Methionine:Caffeoyl-Coa 3-O-Methyltransferase (EC 2.1.1.104), encoded by bce:BC4378.
Subsystem: Phenylpropanoid biosynthesis

- L-Glutamine + Glu-tRNA(Gln) + H2O + ATP ⇌ Gln-tRNA(Gln) + ADP + Phosphate + L-Glutamate + H+ in the cytosol. Glu-Trna(Gln):L-Glutamine Amido-Ligase(Adp-Forming) (EC 6.3.5.7), encoded by lmf:LMOf2365_1780 or lmo:lmo1756 or lmf:LMOf2365_1779.
- Asn-tRNA(Asn) + ADP + Phosphate + L-Glutamate + 2 H+ ⇌ Asp-tRNA(Asn) + H2O + ATP + L-Glutamine in the cytosol. Asp-tRNA(Asn):L-glutamine amido-ligase (ADP-forming) (EC 6.3.5.6), encoded by lmf:LMOf2365_1780 or lmo:lmo1756 or lmf:LMOf2365_1779.
Subsystem: Aminoacyl-tRNA biosynthesis

- 2-Oxepanone + H2O → 6-Hydroxyhexanoate + H+ in the cytosol. epsilon-Caprolactone lactonohydrolase (EC 3.1.1.-, 3.1.1.17), encoded by dsu:Dsui_1821 or brc:BCCGELA001_30945 or lmoi:VV02_16325.
- N-Cyclohexylformamide + H+ ⇌ Cyclohexyl isocyanide + H2O in the cytosol. N-cyclohexylformamide hydro-lyase (EC 4.2.1.103), encoded by mmr:Mmar10_2904.
Subsystem: Caprolactam degradation

- H2CO3 + H+ ⇌ CO2 + H2O in the cytosol. Carbonic acid hydro-lyase (EC 4.2.1.1), encoded by asip:AQUSIP_11000 or alg:AQULUS_11450 or lmc:Lm4b_00826.
Subsystem: cyanate degradation

- Propionyl-CoA + NADP ⇌ Acrylyl-CoA + NADPH + H+ in the cytosol. Propanoyl-Coa:Nadp+ 2-Oxidoreductase, Nucleus (EC 1.3.1.-, 1.3.1.84), encoded by lmc:Lm4b_00789.
Subsystem: Carbon fixation pathways in prokaryotes

- Molybdopterin + ATP ⇌ 5'-O-{[({[(5aR,8R,9aR)-2-amino-4-oxo-6-sulfanyl-7-sulfido-3,5,5a,8,9a,10-hexahydro-4H-pyrano[3,2-g]pteridin-8-yl]methoxy}phosphinato)oxy]phosphinato}adenosine + PPi in the cytosol. ATP:molybdopterin adenylyltransferase (EC 2.7.7.75), encoded by rpne:NCTC8284_03738 or lmc:Lm4b_01068.
- Molybdate + H+ + 5'-O-{[({[(5aR,8R,9aR)-2-amino-4-oxo-6-sulfanyl-7-sulfido-3,5,5a,8,9a,10-hexahydro-4H-pyrano[3,2-g]pteridin-8-yl]methoxy}phosphinato)oxy]phosphinato}adenosine ⇌ Mo-molybdopterin + H2O + AMP in the cytosol. Adenylyl-Molybdopterin:Molybdate Molybdate Transferase (Amp-Forming) (EC 2.10.1.1), encoded by iva:Isova_2221 or dsh:Dshi_3284 or aai:AARI_04680 or lmot:LMOSLCC2540_1042 or lxl:KDY119_02433.
Subsystem: molybdenum cofactor biosynthesis

- UDP-N-acetylglucosamine + Undecaprenylphosphate ⇌ UMP + Undecaprenyl diphospho N-acetyl-glucosamine in the cytosol. Udp-N-Acetyl-D-Glucosamine:Undecaprenyl-Phosphate N-Acetyl-D-Glucosamine Phosphotransferase (EC 2.7.8.33), encoded by lmot:LMOSLCC2540_0958 or lmf:LMOf2365_2492.
Subsystem: enterobacterial common antigen biosynthesis

- cis-3-Chloro-2-propene-1-ol + NAD ⇌ cis-3-Chloroallyl aldehyde + NADH + H+ in the cytosol. cis-3-Chloro-2-propene-1-ol:NAD+ oxidoreductase (EC 1.1.1.1), encoded by reh:H16_B1699 or lmf:LMOf2365_1656 or btw:BF38_4662.
- Ethyne + H2O + ATP + H+ + Reducedferredoxin ⇌ Ethylene + ADP + Phosphate + Oxidizedferredoxin in the cytosol. Reduced Ferredoxin:Acetylene Oxidoreductase (Atp-Hydrolysing) (EC 1.18.6.1), encoded by cad:Curi_c03680.
Subsystem: Chloroalkane and chloroalkene degradation

- (2-Naphthyl)methanol + NAD ⇌ 2-Naphthaldehyde + NADH + H+ in the cytosol. Alcohol:Nad+ Oxidoreductase (EC 1.1.1.1), encoded by reh:H16_B1699 or lmf:LMOf2365_1656 or btw:BF38_4662.
- 1-Naphthalenemethanol + NAD ⇌ 1-Naphthaldehyde + NADH + H+ in the cytosol. 1-Hydroxymethylnaphthalene:Nad+ Oxidoreductase (EC 1.1.1.1), encoded by reh:H16_B1699 or lmf:LMOf2365_1656 or btw:BF38_4662.
Subsystem: Naphthalene degradation

- Retinol + NAD ⇌ Retinal + NADH + H+ in the cytosol. Retinol Dehydrogenase (EC 1.1.1.1, 1.1.1.105), encoded by reh:H16_B1699 or btw:BF38_4662.
Subsystem: Retinol metabolism

- 3-Oxostearoyl-CoA + NADPH + H+ ⇌ 3-Hydroxystearoyl-CoA + NADP in the cytosol. rxn07573 (EC 1.1.1.-), encoded by spoa:EQM13_17665 or lmf:LMOf2365_1413 or msa:Mycsm_05052 or lmw:LMOSLCC2755_2836 or euu:ADJ67_02985 or lmn:LM5578_2009.
Subsystem: Biosynthesis of unsaturated fatty acids

- 3-Hydroxybutanoyl-CoA ⇌ H2O + Crotonyl-CoA in the cytosol. Atech2 (EC 4.2.1.119, 4.2.1.17, 4.2.1.55), encoded by dex:HWD60_13890.
Subsystem: unsaturated, even numbered fatty acid beta-oxidation

- Glycerone + Phosphoenolpyruvate → Pyruvate + Glycerone-phosphate in the cytosol. Phosphoenolpyruvate:glycerone phosphotransferase (EC 2.7.1.121), encoded by stb:SGPB_0920 or labt:FIU93_29430 or cai:Caci_1098 or lmon:LMOSLCC2376_2590 or ssm:Spirs_2699 or lmf:LMOf2365_0371 or tpro:Ga0080559_TMP3676 or lmf:LMOf2365_2675 or lmf:LMOf2365_0368 or oan:Oant_4071 or lmf:LMOf2365_0367 or lmf:LMOf2365_2676.
Subsystem: glycerol degradation V

- NAD + CoA + Pyruvate ⇌ NADH + CO2 + Acetyl-CoA in the cytosol. Pyruvate Dehydrogenase (EC 1.2.1.-, 1.2.1.M10, 1.2.4.1), encoded by lmoe:BN418_1273 or lmf:LMOf2365_1075 or lmf:LMOf2365_1388 or ppan:ESD82_08245 or lmf:LMOf2365_1073 or lmoq:LM6179_1372.
Subsystem: pyruvate fermentation to acetate and lactate I

- NAD + CoA + 2-Oxoglutarate ⇌ Succinyl-CoA + NADH + CO2 in the cytosol. 2-Oxoglutarate dehydrogenase complex (EC 1.2.1.M9, 1.2.4.2, 1.8.1.4), encoded by lmoe:BN418_1273 or lmf:LMOf2365_1388.
Subsystem: superpathway of cytosolic glycolysis (plants), pyruvate dehydrogenase and TCA cycle

- Acetoacetate + Succinyl-CoA ⇌ Succinate + Acetoacetyl-CoA in the cytosol. Succinyl-Coa:Acetoacetate Coa-Transferase (EC 2.8.3.5), no gene assigned.
- Acetoacetyl-CoA + H2O + Acetyl-CoA → HMG-CoA + CoA + H+ in the cytosol. Hydroxymethylglutaryl Coa Synthase, Mitochondrial (EC 2.3.3.10, 4.1.3.5), encoded by lmf:LMOf2365_1434.
Subsystem: Synthesis and degradation of ketone bodies

- 5-Oxopentanoate + H2O + NAD ⇌ Glutarate + NADH + 2 H+ in the cytosol. glutarate-semialdehyde:NAD+ oxidoreductase (EC 1.2.1.20), encoded by lmc:Lm4b_00933.
- D-Lysine + 2-Oxo acid ⇌ 2-Oxo-6-aminocaproate + D-Amino acid in the cytosol. D-Lysine:2-oxocarboxylate aminotransferase (EC 2.6.1.21), encoded by lmf:LMOf2365_1641.
Subsystem: Lysine degradation

- H2O + Trehalose 6-phosphate ⇌ beta-D-Glucose + beta-D-Glucose 6-phosphate in the cytosol. R06113 (EC 3.2.1.122, 3.2.1.93), encoded by lmc:Lm4b_00878 or lmot:LMOSLCC2540_1305.
Subsystem: trehalose degradation I (low osmolarity)

- Aminofructose 6-phosphate + ribose-5-phosphate ⇌ Iminoerythrose 4-phosphate + Sedoheptulose7-phosphate in the cytosol. 1-deoxy-1-imino-D-erythrose 4-phosphate synthase (EC 2.2.1.1), encoded by lmf:LMOf2365_1323 or lmf:LMOf2365_1054 or lmoz:LM1816_12417 or lmf:LMOf2365_2640 or lmf:LMOf2365_0362 or apv:Apar_0129.
- NAD + UDP-glucose ⇌ UDP-3-ketoglucose + NADH + H+ in the cytosol. rxn04447, encoded by saq:Sare_1256.
Subsystem: Biosynthesis of ansamycins

- D-fructose-6-phosphate + Glyceraldehyde3-phosphate ⇌ D-Erythrose4-phosphate + D-Xylulose5-phosphate in the cytosol. Transketolase, Putative (EC 2.2.1.1), encoded by lmf:LMOf2365_1323 or lmf:LMOf2365_1054 or lmoz:LM1816_12417 or lmf:LMOf2365_2640 or lmf:LMOf2365_0362 or apv:Apar_0129.
- Glycerone-phosphate + D-Erythrose4-phosphate ⇌ Sedoheptulose 1,7-bisphosphate in the cytosol. Sedoheptulose 1,7-Bisphosphate D-Glyceraldehyde-3-Phosphate-Lyase (EC 4.1.2.-, 4.1.2.13), encoded by lmf:LMOf2365_2167 or lmf:LMOf2365_0379 or lmf:LMOf2365_2168.
Subsystem: Carbon fixation in photosynthetic organisms

- Vestitone + NADP ⇌ 2'-Hydroformononetin + NADPH + 2 H+ in the cytosol. 2',7-dihydroxy-4',5'-methylenedioxyisoflavone reductase (EC 1.3.1.45), encoded by vni:VIBNI_A1944.
Subsystem: Isoflavonoid biosynthesis

- 5-Fluoromuconolactone + H2O ⇌ F- + 2 H+ + Maleylacetate in the cytosol. 5-fluoromuconolactone lactonohydrolase (EC 3.1.1.45), encoded by llu:AKJ09_01258 or chiz:HQ393_15120.
- 4-Fluoromuconolactone + H2O ⇌ 2 H+ + F- + Maleylacetate in the cytosol. 4-fluoromuconolactone lactonohydrolase (EC 3.1.1.45), encoded by llu:AKJ09_01258 or chiz:HQ393_15120.
Subsystem: Fluorobenzoate degradation

- 2-Chloro-5-methyl-cis-dienelactone + H2O ⇌ 2-Chloro-5-methylmaleylacetate + H+ in the cytosol. Dienelactone Hydrolase (EC 3.1.1.45), encoded by llu:AKJ09_01258 or chiz:HQ393_15120.
- 3-Chloro-2-methylmaleylacetate + H+ → 3-Chloro-2-methyldienelactone + H2O in the cytosol. Dienelactone Hydrolase (EC 3.1.1.45), encoded by llu:AKJ09_01258 or chiz:HQ393_15120.
Subsystem: Toluene degradation

- Sulfatide + H2O ⇌ Cerebroside + Sulfate + H+ in the cytosol. Sulfatide sulfohydrolase (EC 3.1.6.1, 3.1.6.8), encoded by vir:X953_15095.
Subsystem: Sphingolipid metabolism

- ATP + CoA + Propionate → PPi + AMP + H+ + Propionyl-CoA in the cytosol. Propionate--Coa Ligase (EC 6.2.1.1, 6.2.1.17), encoded by llm:llmg_0627 or lmf:LMOf2365_2700.
Subsystem: beta-alanine biosynthesis II

- Dephospho-CoA + ATP ⇌ 2'-(5''-triphosphoribosyl)-3'-dephospho-CoA + Adenine in the cytosol. Atp:3'-Dephospho-Coa 5-Triphosphoribosyltransferase (EC 2.4.2.52, 2.7.8.25), encoded by auh:AWM75_07060.
Subsystem: citrate lyase activation

- D-Ribulose5-phosphate ⇌ D-Arabinose5-phosphate in the cytosol. D-Arabinose-5-Phosphate Aldose-Ketose-Isomerase (EC 5.3.1.13), encoded by lmf:LMOf2365_0531.
Subsystem: superpathway of (Kdo)2-lipid A biosynthesis

- L-Ascorbate + Protein N-pros-phosphohistidine ⇌ L-Ascorbate 6-phosphate + Protein histidine in the cytosol. rxn07486 (EC 2.7.1.69), encoded by bcir:C2I06_15950 or sga:GALLO_2114 or lmt:LMRG_02194 or lmf:LMOf2365_2623 or lmoq:LM6179_0061 or bli:BL01774 or crn:CAR_c15250 or pih:UB51_09680 or blh:BaLi_c05120.
Subsystem: Ascorbate and aldarate metabolism

- 1,4-Androstadiene-3,17-dione + NADH + O2 + H+ → 9alpha-Hydroxyandrosta-1,4-diene-3,17-dione + H2O + NAD in the cytosol. Androsta-1,4-Diene-3,17-Dione,Nadh:Oxygen Oxidoreductase (9Alpha-Hydroxylating) (EC 1.14.13.142), encoded by gmr:GmarT_59890.
Subsystem: Steroid degradation

- KDO + CTP → CMP-KDO + PPi + H+ in the cytosol. CTP:3-deoxy-D-manno-octulosonate cytidylyltransferase (EC 2.7.7.38), encoded by lyj:FKV23_08795.
- UDP-2,3-bis(3-hydroxytetradecanoyl)glucosamine + Lipid X ⇌ Lipid A disaccharide + UDP in the cytosol. Udp-2,3-Bis(3-Hydroxytetradecanoyl)Glucosamine:2,3-Bis-(3-Hydroxytetradecanoyl)-Alpha-D-Glucosaminyl-1-Phosphate 2,3-Bis(3-Hydroxytetradecanoyl)-Glucosaminyltransferase (EC 2.4.1.182), encoded by bacc:BRDCF_p905.
Subsystem: Lipopolysaccharide biosynthesis

- NH3 + Toxopyrimidine → (4-amino-2-methylpyrimidin-5-yl)methanaminium + H2O + H+ in the cytosol. 4-amino-5-aminomethyl-2-methylpyrimidine aminohydrolase (EC 3.5.99.2), encoded by lmc:Lm4b_00334.
Subsystem: base-degraded thiamine salvage

- Plasmenylethanolamine + H2O ⇌ 1-Alkenyl-2-acylglycerol + H+ + Phosphoethanolamine in the cytosol. Plasmenylethanolamine ethanolamine phosphohydrolase (EC 3.1.4.3), encoded by lmoj:LM220_22335.
- H2O + Plasmenylethanolamine ⇌ 2-Acyl-1-(1-alkenyl)-sn-glycero-3-phosphate + H+ + Aminoethanol in the cytosol. R07385 (EC 3.1.4.4), encoded by pprf:DPRO_1097.
Subsystem: Ether lipid metabolism

- (R)-Lipoic acid + ATP → PPi + Lipoyl-AMP in the cytosol. ATP:lipoate adenylyltransferase (EC 2.7.7.63), encoded by lmc:Lm4b_00780 or plh:VT85_09320 or lmc:Lm4b_00950.
- Lipoyl-AMP + Apoprotein ⇌ Protein N6-(lipoyl)lysine + AMP + 2 H+ in the cytosol. rxn07585 (EC 2.7.7.63), encoded by lmc:Lm4b_00780 or plh:VT85_09320 or lmc:Lm4b_00950.
Subsystem: Lipoic acid metabolism

- GM2 + H2O ⇌ N-Acetyl-beta-D-galactosamine + GM3 in the cytosol. N-Acetyl-D-galactosaminyl-(N-acetylneuraminyl)-D-galactosyl-D- glucosylceramide N-acetylhexosaminohydrolase (EC 3.2.1.52), encoded by pmuc:ING2E5A_2261.
Subsystem: Glycosphingolipid biosynthesis - ganglio series

- 15(S)-HPETE + 2 GSH → 15(S)-HETE + H2O + Oxidized glutathione in the cytosol. Glutathione: 15-HPETE oxidoreductase (EC 1.11.1.9), encoded by lmf:LMOf2365_1004.
- 5(S)-HPETE + 2 GSH → 5-HETE + H2O + Oxidized glutathione in the cytosol. Glutathione: 5-HPETE oxidoreductase (EC 1.11.1.9), encoded by lmf:LMOf2365_1004.
Subsystem: Arachidonic acid metabolism

- H2O + Isochorismate ⇌ 2,3-Dihydroxy-2,3-dihydrobenzoate + Pyruvate in the cytosol. Isochorismate pyruvate-hydrolase (EC 3.3.2.1), encoded by plul:FOB45_02180.
Subsystem: Biosynthesis of siderophore group nonribosomal peptides

- dTDP-3-amino-3,4,6-trideoxy-alpha-D-glucose + 2 S-Adenosyl-L-methionine → dTDP-alpha-D-desosamine + 2 S-Adenosyl-homocysteine + 2 H+ in the cytosol. S-Adenosyl-L-Methionine:Dtdp-3-Amino-3,4,6-Trideoxy-Alpha-D-Glucopyranose 3-N,N-Dimethyltransferase (EC 2.1.1.234), encoded by acti:UA75_17810.
Subsystem: Polyketide sugar unit biosynthesis

- D-Arginine + 2-Oxo acid ⇌ 2-Oxo-5-guanidinopentanoate + D-Amino acid in the cytosol. D-Arginine:2-oxoglutarate aminotransferase (EC 2.6.1.21), encoded by lmf:LMOf2365_1641.
- D-Ornithine + 2-Oxo acid ⇌ 2-Oxo-5-aminovalerate + D-Amino acid in the cytosol. D-Ornithine:2-oxoglutarate aminotransferase (EC 2.6.1.21), encoded by lmf:LMOf2365_1641.
Subsystem: D-Arginine and D-ornithine metabolism

- Demethylphosphinothricin + Acetyl-CoA ⇌ N-Adpt + CoA + H+ in the cytosol. acetyl-CoA:demethylphosphinothricin N-acetyltransferase (EC 2.3.1.-, 2.3.1.183), encoded by saly:E8E00_06170.
Subsystem: Phosphonate and phosphinate metabolism

- O-Acetyl-L-serine + Selenide ⇌ Acetate + Selenocysteine in the cytosol. O3-Acetyl-L-serine acetate-lyase (adding hydrogen sulfide) (EC 2.5.1.47), encoded by lmf:LMOf2365_0234.
Subsystem: superpathway of seleno-compound metabolism

- Isopentenyldiphosphate + Farnesyldiphosphate → trans,trans,cis-Geranylgeranyl diphosphate + PPi + H+ in the cytosol. Farnesyl Diphosphate:Isopentenyl Diphosphate Farnesyl Cistransferase (EC 2.5.1.-), no gene assigned.
Subsystem: rubber biosynthesis

- 2 Reduced-ferredoxins + 3 H+ + H2S + L-Aspartate4-semialdehyde ⇌ 2 Oxidized-ferredoxins + H2O + Homocysteine in the cytosol. rxn41427_c (EC 2.8.1.m), no gene assigned.
Subsystem: L-methionine biosynthesis IV (archaea)

- 2 NO ⇌ O2 + N2 in the cytosol. R09996, no gene assigned.
Subsystem: nitrite-dependent anaerobic methane oxidation

- 2 Fe2+ [extracellular] ⇌ 2 Fe2+ [cytosol]. RXN-9458.ce, no gene assigned.
Subsystem: iron reduction and absorption

- H2O + H+ + p-Aminophenol ⇌ NH3 + Quinol in the cytosol. benzene-1,4-diol synthase (EC 3.5.4.-), no gene assigned.
Subsystem: 4-aminophenol degradation

- Undecaprenyl diphospho N-acetyl-glucosamine + UDP-N-acetyl-D-mannosamine ⇌ N-Acetyl-beta-D-mannosaminyl-1,4-N-acetyl-D- glucosaminyldiphosphoundecaprenol + UDP in the cytosol. Udp-N-Acetyl-D-Mannosamine:N-Acetyl-Beta-D-Glucosaminyldiphosphoundecaprenol Beta-1,4-N-Acetylmannosaminyltransferase (EC 2.4.1.187), no gene assigned.
Subsystem: poly(ribitol phosphate) wall teichoic acid biosynthesis I (B. subtilis)

- H2O + 2-Hydroxymuconic semialdehyde → (2Z)-2-hydroxypenta-2,4-dienoate + Formate + H+ in the cytosol. rxn41021_c (EC 3.7.1.9), no gene assigned.
Subsystem: catechol degradation to 2-hydroxypentadienoate I

- H2O + 4-Hydroxyphenylacetate ⇌ Acetate + Quinol in the cytosol. 4-Hydroxyphenylacetate Hydrolase (EC 3.1.1.-, 3.1.1.2), no gene assigned.
Subsystem: Bisphenol degradation

- 4-Hydroxy-2-oxovalerate ⇌ H2O + (2Z)-2-hydroxypenta-2,4-dienoate in the cytosol. rxn46208_c, no gene assigned.
Subsystem: superpathway of aromatic compound degradation via 3-oxoadipate

- Pyruvate + L-Aspartate4-semialdehyde → Dihydrodipicolinate + 2 H2O + H+ in the cytosol. L-Aspartate-4-Semialdehyde Hydro-Lyase (Adding Pyruvate And Cyclizing) (EC 4.2.1.52), no gene assigned.
Subsystem: L-lysine biosynthesis I

- Nitrite [extracellular] + Nitrate [extracellular] ⇌ Nitrite [cytosol] + Nitrate [cytosol]. Trans-Rxn0-239.Cp, no gene assigned.
Subsystem: nitrate reduction I (denitrification)

- 9 NADPH + 8 H+ + Isobutyryl-CoA + 2 Malonyl-acyl-carrierprotein- ⇌ (E)-8-methyl-6-nonenoate + 5 H2O + 9 NADP + CoA + 2 ACP in the cytosol. rxn41088_c, no gene assigned.
- 3 H2O + H+ + Isobutyryl-CoA + 2 Malonyl-acyl-carrierprotein- ⇌ 4 O2 + CoA + 2 ACP + (E)-8-methyl-6-nonenoate in the cytosol. RXN-8926, no gene assigned.
Subsystem: capsaicin biosynthesis

- NAD + 2 H2 + 2 Oxidized-ferredoxins ⇌ NADH + 3 H+ + 2 Reduced-ferredoxins in the cytosol. bifurcating [FeFe] hydrogenase (EC 1.12.1.4), no gene assigned.
Subsystem: hydrogen production I